Mismatch repair - Helicobacter pylori Sat464
KEGG pathway hpt03430
Organism: Helicobacter pylori Sat464 (Prokaryotes > Bacteria > Campylobacterota > Helicobacter)
Genes are placed on KEGG's reference pathway by orthology. The organism may not use every step.
Class: Genetic Information Processing > Replication and repair

## Genes
- HPSAT_03685: recombination and DNA strand exchange inhibitor protein [K07456]
- HPSAT_04460: rep helicase, single-stranded DNA-dependent ATPase [K03657; EC 5.6.2.4]
- HPSAT_07115: DNA helicase II [K03657; EC 5.6.2.4]
- xseA (HPSAT_01295): exodeoxyribonuclease VII large subunit [K03601; EC 3.1.11.6]
- HPSAT_07135: exodeoxyribonuclease VII small subunit [K03602; EC 3.1.11.6]
- HPSAT_01725: single-stranded-DNA specific exonuclease [K07462; EC 3.1.-.-]
- HPSAT_06005: single-stranded DNA-binding protein [K03111]
- dnaE (HPSAT_07020): DNA polymerase III subunit alpha [K02337; EC 2.7.7.7]
- HPSAT_04260: DNA polymerase III subunit beta [K02338; EC 2.7.7.7]
- HPSAT_03225: DNA polymerase III subunits gamma and tau [K02343; EC 2.7.7.7]
- HPSAT_06015: DNA polymerase III subunit delta [K02340; EC 2.7.7.7]
- HPSAT_05930: DNA polymerase III subunit delta' [K02341; EC 2.7.7.7]
- HPSAT_07470: DNA polymerase III subunit epsilon [K02342; EC 2.7.7.7]
- ligA (HPSAT_03725): NAD-dependent DNA ligase LigA [K01972; EC 6.5.1.2]
- HPSAT_07225: DNA adenine methylase [K06223; EC 2.1.1.72]
- HPSAT_02300: type II adenine specific DNA methyltransferase [K06223; EC 2.1.1.72]
- HPSAT_06630: DNA adenine methylase [K06223; EC 2.1.1.72]
